One subsystem of KBase model GCF_000016185.1, a genome-scale metabolic model of Rhodospirillum centenum SW: 91 reactions and 19 genes.
The model file names no subsystems; reactions are grouped by the subsystem or pathway that their identifiers have in BiGG, VMH, KEGG or MetaCyc, so a group may be only a fragment of its pathway.

1. Lysophospholipase L1 (2-acylglycerophosphoethanolamine, n-C16:1) (periplasm), EC 3.1.1.5
   H2O + 1-Acyl-sn-glycero-3-phosphoethanolamine hexadec-9-enoyl ⇌ H+ + Glycerophosphoethanolamine + hexadecenoate  (cytosol)
   Genes: (RC1_RS15575 and RC1_RS20035) or RC1_RS17115

2. Lysophospholipase L2 (2-acylglycerophosphoethanolamine, n-C12:0), EC 3.1.1.5
   H2O + 2-Acyl-sn-glycero-3-phosphoethanolamine dodecanoyl ⇌ H+ + Glycerophosphoethanolamine + ddca  (cytosol)
   Genes: (RC1_RS15575 and RC1_RS20035) or RC1_RS17115

3. Lysophospholipase L1 (2-acylglycerophosphoethanolamine, n-C18:1) (periplasm), EC 3.1.1.5
   H2O + L-2-Lysophosphatidylethanolamine ⇌ H+ + Glycerophosphoethanolamine + octadecenoate  (cytosol)
   Genes: (RC1_RS15575 and RC1_RS20035) or RC1_RS17115

4. Lysophospholipase L2 (2-acylglycerophosphoethanolamine, n-C16:0), EC 3.1.1.5
   H2O + 2-Acyl-sn-glycero-3-phosphoethanolamine (n-C16:0) ⇌ H+ + Palmitate + Glycerophosphoethanolamine  (cytosol)
   Genes: (RC1_RS15575 and RC1_RS20035) or RC1_RS17115

5. Lysophospholipase L1 (2-acylglycerophosphotidate, n-C16:0) (periplasm), EC 3.1.1.5
   H2O + 1-hexadecanoyl-sn-glycerol 3-phosphate ⇌ 2 H+ + Glycerol-3-phosphate + Palmitate  (cytosol)
   Genes: (RC1_RS15575 and RC1_RS20035) or RC1_RS17115

6. Lysophospholipase L2 (2-acylglycerophosphotidate, n-C12:0), EC 3.1.1.5
   H2O + 2-dodecanoyl-sn-glycerol 3-phosphate ⇌ 2 H+ + Glycerol-3-phosphate + ddca  (cytosol)
   Genes: (RC1_RS15575 and RC1_RS20035) or RC1_RS17115

7. Lysophospholipase L1 (2-acylglycerophosphotidate, n-C12:0) (periplasm), EC 3.1.1.5
   H2O + 1-dodecanoyl-sn-glycerol 3-phosphate ⇌ H+ + Glycerol-3-phosphate + ddca  (cytosol)
   Genes: (RC1_RS15575 and RC1_RS20035) or RC1_RS17115

8. Lysophospholipase L2 (2-acylglycerophosphotidate, n-C18:1), EC 3.1.1.5
   H2O + 2-octadec-11-enoyl-sn-glycerol 3-phosphate ⇌ 2 H+ + Glycerol-3-phosphate + octadecenoate  (cytosol)
   Genes: (RC1_RS15575 and RC1_RS20035) or RC1_RS17115

9. Lysophospholipase L1 (2-acylglycerophosphotidate, n-C18:1) (periplasm), EC 3.1.1.5
   H2O + 1-octadec-11-enoyl-sn-glycerol 3-phosphate ⇌ 2 H+ + Glycerol-3-phosphate + octadecenoate  (cytosol)
   Genes: (RC1_RS15575 and RC1_RS20035) or RC1_RS17115

10. sn-Glycerol-3-phosphate:NADP+ 2-oxidoreductase, EC 1.1.1.94
   NADP + Glycerol-3-phosphate ⇌ NADPH + H+ + Glycerone-phosphate  (cytosol)
   Genes: RC1_RS11315

11. sn-Glycerol-3-phosphate:NAD+ 2-oxidoreductase, EC 1.1.1.8, 1.1.1.94
   NAD + Glycerol-3-phosphate ⇌ NADH + H+ + Glycerone-phosphate  (cytosol)
   Genes: RC1_RS11315

12. sn-Glycerol-3-phosphate:(acceptor) 2-oxidoreductase, EC 1.1.5.3, 1.1.99.5
   FAD + H+ + Glycerol-3-phosphate ⇌ Glycerone-phosphate + FADH2  (cytosol)
   Genes: RC1_RS01225

13. glycerol-3-phosphate acyltransferase (C18:0), EC 2.3.1.15
   H+ + Glycerol-3-phosphate + Octadecanoyl-ACP → ACP + 1-octadecanoyl-sn-glycerol 3-phosphate  (cytosol)
   Genes: RC1_RS06350 and RC1_RS07300

14. Lysophospholipase L1 (2-acylglycerophosphotidate, n-C18:0) (periplasm), EC 3.1.1.5
   H2O + 1-octadecanoyl-sn-glycerol 3-phosphate ⇌ H+ + Glycerol-3-phosphate + ocdca  (cytosol)
   Genes: (RC1_RS15575 and RC1_RS20035) or RC1_RS17115

15. Phosphatidylglycerol synthase (n-C16:0), EC 2.7.8.5
   Glycerol-3-phosphate + CDP-1,2-dihexadecanoylglycerol ⇌ CMP + Phosphatidylglycerophosphate dihexadecanoyl  (cytosol)
   Genes: RC1_RS07415 and RC1_RS14030 and RC1_RS09045

16. Phosphatidylglycerol synthase (n-C18:1), EC 2.7.8.5
   Glycerol-3-phosphate + CDP-1,2-dioctadec-11-enoylglycerol ⇌ CMP + Phosphatidylglycerophosphate dioctadec-11-enoyl  (cytosol)
   Genes: RC1_RS07415 and RC1_RS14030 and RC1_RS09045

17. Lysophospholipase L2 (2-acylglycerophosphotidate, n-C18:0), EC 3.1.1.5
   H2O + 2-octadecanoyl-sn-glycerol 3-phosphate ⇌ 2 H+ + Glycerol-3-phosphate + ocdca  (cytosol)
   Genes: (RC1_RS15575 and RC1_RS20035) or RC1_RS17115

18. Lysophospholipase L2 (2-acylglycerophosphotidate, n-C16:1), EC 3.1.1.5
   H2O + 2-hexadec-9-enoyl-sn-glycerol 3-phosphate ⇌ 2 H+ + Glycerol-3-phosphate + hexadecenoate  (cytosol)
   Genes: (RC1_RS15575 and RC1_RS20035) or RC1_RS17115

19. glycerol-3-phosphate acyltransferase (C12:0), EC 2.3.1.15
   Glycerol-3-phosphate + Dodecanoyl-ACP → ACP + 1-dodecanoyl-sn-glycerol 3-phosphate  (cytosol)
   Genes: RC1_RS06350 and RC1_RS07300

20. 1-tetradecanoyl-sn-glycerol 3-phosphate O-acyltransferase (n-C12:0), EC 2.3.1.51
   H+ + Dodecanoyl-ACP + 1-dodecanoyl-sn-glycerol 3-phosphate → ACP + 1,2-didodecanoyl-sn-glycerol 3-phosphate  (cytosol)
   Genes: RC1_RS19590 and RC1_RS12505

21. CDP-diacylglycerol synthetase (n-C12:0), EC 2.7.7.41
   CTP + 1,2-didodecanoyl-sn-glycerol 3-phosphate ⇌ PPi + H+ + CDP-1,2-didodecanoylglycerol  (cytosol)
   Genes: RC1_RS05745

22. Phosphatidylserine syntase (n-C12:0), EC 2.7.8.8
   L-Serine + CDP-1,2-didodecanoylglycerol → CMP + 2 H+ + phosphatidylserine didodecanoyl  (cytosol)
   Genes: RC1_RS06835

23. Phosphatidylserine decarboxylase (n-C12:0), EC 4.1.1.65
   2 H+ + phosphatidylserine didodecanoyl ⇌ CO2 + phosphatidylethanolamine didodecanoyl  (cytosol)
   Genes: RC1_RS06840

24. Phosphatidylglycerol synthase (n-C12:0), EC 2.7.8.5
   Glycerol-3-phosphate + CDP-1,2-didodecanoylglycerol ⇌ CMP + Phosphatidylglycerophosphate didodecanoyl  (cytosol)
   Genes: RC1_RS07415 and RC1_RS14030 and RC1_RS09045

25. Phosphatidylglycerol synthase (n-C18:0), EC 2.7.8.5
   Glycerol-3-phosphate + CDP-1,2-dioctadecanoylglycerol ⇌ CMP + Phosphatidylglycerophosphate dioctadecanoyl  (cytosol)
   Genes: RC1_RS07415 and RC1_RS14030 and RC1_RS09045

26. phosphatidylglycerol phosphate phosphatase (n-C18:0), EC 3.1.3.27
   H2O + Phosphatidylglycerophosphate dioctadecanoyl → Phosphate + H+ + Phosphatidylglycerol dioctadecanoyl  (cytosol)

27. Lysophospholipase L2 (2-acylglycerophosphotidate, n-C16:0), EC 3.1.1.5
   H2O + 2-hexadecanoyl-sn-glycerol 3-phosphate ⇌ 2 H+ + Glycerol-3-phosphate + Palmitate  (cytosol)
   Genes: (RC1_RS15575 and RC1_RS20035) or RC1_RS17115

28. glycerol-3-phosphate acyltransferase (C14:0), EC 2.3.1.15
   Glycerol-3-phosphate + Myristoyl-ACP → ACP + 1-tetradecanoyl-sn-glycerol 3-phosphate  (cytosol)
   Genes: RC1_RS06350 and RC1_RS07300

29. 1-tetradecanoyl-sn-glycerol 3-phosphate O-acyltransferase (n-C14:0), EC 2.3.1.51
   H+ + Myristoyl-ACP + 1-tetradecanoyl-sn-glycerol 3-phosphate → ACP + 1,2-ditetradecanoyl-sn-glycerol 3-phosphate  (cytosol)
   Genes: RC1_RS19590 and RC1_RS12505

30. CDP-diacylglycerol synthetase (n-C14:0), EC 2.7.7.41
   CTP + 1,2-ditetradecanoyl-sn-glycerol 3-phosphate ⇌ PPi + H+ + CDP-1,2-ditetradecanoylglycerol  (cytosol)
   Genes: RC1_RS05745

31. Phosphatidylserine syntase (n-C14:0), EC 2.7.8.8
   L-Serine + CDP-1,2-ditetradecanoylglycerol → CMP + 2 H+ + phosphatidylserine ditetradecanoyl  (cytosol)
   Genes: RC1_RS06835

32. Phosphatidylserine decarboxylase (n-C14:0), EC 4.1.1.65
   2 H+ + phosphatidylserine ditetradecanoyl ⇌ CO2 + phosphatidylethanolamine ditetradecanoyl  (cytosol)
   Genes: RC1_RS06840

33. Phosphatidylglycerol synthase (n-C14:0), EC 2.7.8.5
   Glycerol-3-phosphate + CDP-1,2-ditetradecanoylglycerol ⇌ CMP + Phosphatidylglycerophosphate ditetradecanoyl  (cytosol)
   Genes: RC1_RS07415 and RC1_RS14030 and RC1_RS09045

34. Lysophospholipase L1 (2-acylglycerophosphotidate, n-C14:0) (periplasm), EC 3.1.1.5
   H2O + 1-tetradecanoyl-sn-glycerol 3-phosphate ⇌ H+ + Glycerol-3-phosphate + Myristic acid  (cytosol)
   Genes: (RC1_RS15575 and RC1_RS20035) or RC1_RS17115

35. glycerol-3-phosphate acyltransferase (C18:1), EC 2.3.1.15
   2 H+ + Glycerol-3-phosphate + Octadecenoyl-ACP → ACP + 1-octadec-11-enoyl-sn-glycerol 3-phosphate  (cytosol)
   Genes: RC1_RS06350 and RC1_RS07300

36. 1-octadec-7-enoyl-sn-glycerol 3-phosphate O-acyltransferase (n-C18:1), EC 2.3.1.51
   H+ + Octadecenoyl-ACP + 1-octadec-11-enoyl-sn-glycerol 3-phosphate → ACP + 1,2-dioctadec-11-enoyl-sn-glycerol 3-phosphate  (cytosol)
   Genes: RC1_RS19590 and RC1_RS12505

37. CDP-diacylglycerol synthetase (n-C18:1), EC 2.7.7.41
   CTP + 1,2-dioctadec-11-enoyl-sn-glycerol 3-phosphate ⇌ PPi + H+ + CDP-1,2-dioctadec-11-enoylglycerol  (cytosol)
   Genes: RC1_RS05745

38. Phosphatidylserine syntase (n-C18:1), EC 2.7.8.8
   L-Serine + CDP-1,2-dioctadec-11-enoylglycerol → CMP + 2 H+ + phosphatidylserine dioctadec-11-enoyl  (cytosol)
   Genes: RC1_RS06835

39. Phosphatidylserine decarboxylase (n-C18:1), EC 4.1.1.65
   2 H+ + phosphatidylserine dioctadec-11-enoyl ⇌ CO2 + phosphatidylethanolamine dioctadec-11-enoyl  (cytosol)
   Genes: RC1_RS06840

40. Phosphatidylglycerol synthase (n-C14:1), EC 2.7.8.5
   Glycerol-3-phosphate + CDP-1,2-ditetradec-7-enoylglycerol ⇌ CMP + Phosphatidylglycerophosphate ditetradec-7-enoyl  (cytosol)
   Genes: RC1_RS07415 and RC1_RS14030 and RC1_RS09045

41. Lysophospholipase L2 (2-acylglycerophosphotidate, n-C14:0), EC 3.1.1.5
   H2O + 2-tetradecanoyl-sn-glycerol 3-phosphate ⇌ 2 H+ + Glycerol-3-phosphate + Myristic acid  (cytosol)
   Genes: (RC1_RS15575 and RC1_RS20035) or RC1_RS17115

42. glycerol-3-phosphate acyltransferase (C14:1), EC 2.3.1.15
   2 H+ + Glycerol-3-phosphate + Tetradecenoyl-ACP → ACP + 1-tetradec-7-enoyl-sn-glycerol 3-phosphate  (cytosol)
   Genes: RC1_RS06350 and RC1_RS07300

43. Lysophospholipase L1 (2-acylglycerophosphotidate, n-C14:1) (periplasm), EC 3.1.1.5
   H2O + 1-tetradec-7-enoyl-sn-glycerol 3-phosphate → 2 H+ + Glycerol-3-phosphate + tetradecenoate  (cytosol)
   Genes: (RC1_RS15575 and RC1_RS20035) or RC1_RS17115

44. glycerol-3-phosphate acyltransferase (C16:1), EC 2.3.1.15
   2 H+ + Glycerol-3-phosphate + Hexadecenoyl-ACP → ACP + 1-hexadec-9-enoyl-sn-glycerol 3-phosphate  (cytosol)
   Genes: RC1_RS06350 and RC1_RS07300

45. 1-hexadec-7-enoyl-sn-glycerol 3-phosphate O-acyltransferase (n-C16:1), EC 2.3.1.51
   H+ + Hexadecenoyl-ACP + 1-hexadec-9-enoyl-sn-glycerol 3-phosphate → ACP + 1,2-dihexadec-9-enoyl-sn-glycerol 3-phosphate  (cytosol)
   Genes: RC1_RS19590 and RC1_RS12505

46. CDP-diacylglycerol synthetase (n-C16:1), EC 2.7.7.41
   CTP + 1,2-dihexadec-9-enoyl-sn-glycerol 3-phosphate ⇌ PPi + H+ + CDP-1,2-dihexadec-9-enoylglycerol  (cytosol)
   Genes: RC1_RS05745

47. Phosphatidylserine syntase (n-C16:1), EC 2.7.8.8
   L-Serine + CDP-1,2-dihexadec-9-enoylglycerol → CMP + 2 H+ + phosphatidylserine dihexadec-9-enoyl  (cytosol)
   Genes: RC1_RS06835

48. Phosphatidylserine decarboxylase (n-C16:1), EC 4.1.1.65
   2 H+ + phosphatidylserine dihexadec-9-enoyl ⇌ CO2 + phosphatidylethanolamine dihexadec-9enoyl  (cytosol)
   Genes: RC1_RS06840

49. Phosphatidylglycerol synthase (n-C16:1), EC 2.7.8.5
   Glycerol-3-phosphate + CDP-1,2-dihexadec-9-enoylglycerol ⇌ CMP + Phosphatidylglycerophosphate dihexadec-9-enoyl  (cytosol)
   Genes: RC1_RS07415 and RC1_RS14030 and RC1_RS09045

50. Lysophospholipase L1 (2-acylglycerophosphotidate, n-C16:1) (periplasm), EC 3.1.1.5
   H2O + 1-hexadec-9-enoyl-sn-glycerol 3-phosphate ⇌ 2 H+ + Glycerol-3-phosphate + hexadecenoate  (cytosol)
   Genes: (RC1_RS15575 and RC1_RS20035) or RC1_RS17115

51. glycerol-3-phosphate acyltransferase (C16:0), EC 2.3.1.15
   2 H+ + Glycerol-3-phosphate + Palmitoyl-ACP → ACP + 1-hexadecanoyl-sn-glycerol 3-phosphate  (cytosol)
   Genes: RC1_RS06350 and RC1_RS07300

52. 1-hexadecanoyl-sn-glycerol 3-phosphate O-acyltransferase (n-C16:0), EC 2.3.1.51
   H+ + Palmitoyl-ACP + 1-hexadecanoyl-sn-glycerol 3-phosphate → ACP + 1,2-dihexadecanoyl-sn-glycerol 3-phosphate  (cytosol)
   Genes: RC1_RS19590 and RC1_RS12505

53. CDP-diacylglycerol synthetase (n-C16:0), EC 2.7.7.41
   CTP + 1,2-dihexadecanoyl-sn-glycerol 3-phosphate ⇌ PPi + H+ + CDP-1,2-dihexadecanoylglycerol  (cytosol)
   Genes: RC1_RS05745

54. Phosphatidylserine syntase (n-C16:0), EC 2.7.8.8
   L-Serine + CDP-1,2-dihexadecanoylglycerol → CMP + 2 H+ + phosphatidylserine dihexadecanoyl  (cytosol)
   Genes: RC1_RS06835

55. Phosphatidylserine decarboxylase (n-C16:0), EC 4.1.1.65
   2 H+ + phosphatidylserine dihexadecanoyl ⇌ CO2 + phosphatidylethanolamine dihexadecanoyl  (cytosol)
   Genes: RC1_RS06840

56. Lysophospholipase L1 (2-acylglycerophosphoglycerol, n-C16:1) (periplasm), EC 3.1.1.5
   H2O + 1-Acyl-sn-glycero-3-phosphoglycerol hexadec-9-enoyl ⇌ H+ + Glycerophosphoglycerol + hexadecenoate  (cytosol)
   Genes: (RC1_RS15575 and RC1_RS20035) or RC1_RS17115

57. Glycerophosphodiester phosphodiesterase (Glycerophosphoglycerol), EC 3.1.4.46
   H2O + Glycerophosphoglycerol → H+ + Glycerol-3-phosphate + Glycerol  (cytosol)
   Genes: RC1_RS13805 and RC1_RS01355 and RC1_RS14060 and RC1_RS13780

58. Lysophospholipase L2 (2-acylglycerophosphoglycerol, n-C12:0), EC 3.1.1.5
   H2O + 2-Acyl-sn-glycero-3-phosphoglycerol dodecanoyl ⇌ H+ + ddca + Glycerophosphoglycerol  (cytosol)
   Genes: (RC1_RS15575 and RC1_RS20035) or RC1_RS17115

59. Lysophospholipase L1 (2-acylglycerophosphoethanolamine, n-C12:0) (periplasm), EC 3.1.1.5
   H2O + 1-Acyl-sn-glycero-3-phosphoethanolamine dodecanoyl ⇌ H+ + Glycerophosphoethanolamine + ddca  (cytosol)
   Genes: (RC1_RS15575 and RC1_RS20035) or RC1_RS17115

60. Lysophospholipase L2 (2-acylglycerophosphoethanolamine, n-C18:1), EC 3.1.1.5
   H2O + 2-Acyl-sn-glycero-3-phosphoethanolamine octadec-11-enoyl ⇌ H+ + Glycerophosphoethanolamine + octadecenoate  (cytosol)
   Genes: (RC1_RS15575 and RC1_RS20035) or RC1_RS17115

61. Lysophospholipase L2 (2-acylglycerophosphoethanolamine, n-C14:0), EC 3.1.1.5
   H2O + 2-Acyl-sn-glycero-3-phosphoethanolamine tetradecanoyl ⇌ H+ + Glycerophosphoethanolamine + Myristic acid  (cytosol)
   Genes: (RC1_RS15575 and RC1_RS20035) or RC1_RS17115

62. Lysophospholipase L2 (2-acylglycerophosphoethanolamine, n-C18:0), EC 3.1.1.5
   H2O + 2-Acyl-sn-glycero-3-phosphoethanolamine (n-C18:0) ⇌ H+ + Glycerophosphoethanolamine + ocdca  (cytosol)
   Genes: (RC1_RS15575 and RC1_RS20035) or RC1_RS17115

63. Lysophospholipase L1 (2-acylglycerophosphoethanolamine, n-C14:0) (periplasm), EC 3.1.1.5
   H2O + 1-Acyl-sn-glycero-3-phosphoethanolamine tetradecanoyl ⇌ H+ + Glycerophosphoethanolamine + Myristic acid  (cytosol)
   Genes: (RC1_RS15575 and RC1_RS20035) or RC1_RS17115

64. sn-Glycero-3-phosphoethanolamine glycerophosphohydrolase, EC 3.1.4.2, 3.1.4.46
   H2O + Glycerophosphoethanolamine → H+ + Glycerol-3-phosphate + Aminoethanol  (cytosol)
   Genes: RC1_RS13805 and RC1_RS01355 and RC1_RS14060 and RC1_RS13780

65. Lysophospholipase L1 (2-acylglycerophosphoethanolamine, n-C16:0) (periplasm), EC 3.1.1.5
   H2O + 1-Acyl-sn-glycero-3-phosphoethanolamine hexadecanoyl ⇌ H+ + Palmitate + Glycerophosphoethanolamine  (cytosol)
   Genes: (RC1_RS15575 and RC1_RS20035) or RC1_RS17115

66. Lysophospholipase L1 (2-acylglycerophosphoglycerol, n-C16:0) (periplasm), EC 3.1.1.5
   H2O + 1-Acyl-sn-glycero-3-phosphoglycerol hexadecanoyl ⇌ H+ + Palmitate + Glycerophosphoglycerol  (cytosol)
   Genes: (RC1_RS15575 and RC1_RS20035) or RC1_RS17115

67. Lysophospholipase L2 (2-acylglycerophosphoglycerol, n-C16:0), EC 3.1.1.5
   H2O + 2-Acyl-sn-glycero-3-phosphoglycerol hexadecanoyl ⇌ H+ + Palmitate + Glycerophosphoglycerol  (cytosol)
   Genes: (RC1_RS15575 and RC1_RS20035) or RC1_RS17115

68. Lysophospholipase L1 (2-acylglycerophosphoglycerol, n-C18:0) (periplasm), EC 3.1.1.5
   H2O + 1-Acyl-sn-glycero-3-phosphoglycerol octadecanoyl ⇌ H+ + ocdca + Glycerophosphoglycerol  (cytosol)
   Genes: (RC1_RS15575 and RC1_RS20035) or RC1_RS17115

69. Lysophospholipase L2 (2-acylglycerophosphoglycerol, n-C18:0), EC 3.1.1.5
   H2O + 2-Acyl-sn-glycero-3-phosphoglycerol octadecanoyl ⇌ H+ + ocdca + Glycerophosphoglycerol  (cytosol)
   Genes: (RC1_RS15575 and RC1_RS20035) or RC1_RS17115

70. Lysophospholipase L1 (2-acylglycerophosphoglycerol, n-C14:1) (periplasm), EC 3.1.1.5
   H2O + 1-Acyl-sn-glycero-3-phosphoglycerol tetradec-7-enoyl ⇌ H+ + Glycerophosphoglycerol + tetradecenoate  (cytosol)
   Genes: (RC1_RS15575 and RC1_RS20035) or RC1_RS17115

71. Lysophospholipase L2 (2-acylglycerophosphoglycerol, n-C14:0), EC 3.1.1.5
   H2O + 2-Acyl-sn-glycero-3-phosphoglycerol tetradecanoyl ⇌ H+ + Glycerophosphoglycerol + Myristic acid  (cytosol)
   Genes: (RC1_RS15575 and RC1_RS20035) or RC1_RS17115

72. Lysophospholipase L2 (2-acylglycerophosphoglycerol, n-C18:1), EC 3.1.1.5
   H2O + 2-Acyl-sn-glycero-3-phosphoglycerol octadec-11-enoyl ⇌ H+ + Glycerophosphoglycerol + octadecenoate  (cytosol)
   Genes: (RC1_RS15575 and RC1_RS20035) or RC1_RS17115

73. Lysophospholipase L1 (2-acylglycerophosphoglycerol, n-C12:0) (periplasm), EC 3.1.1.5
   H2O + 1-Acyl-sn-glycero-3-phosphoglycerol dodecanoyl ⇌ H+ + ddca + Glycerophosphoglycerol  (cytosol)
   Genes: (RC1_RS15575 and RC1_RS20035) or RC1_RS17115

74. Lysophospholipase L1 (2-acylglycerophosphoglycerol, n-C14:0) (periplasm), EC 3.1.1.5
   H2O + 1-Acyl-sn-glycero-3-phosphoglycerol tetradecanoyl ⇌ H+ + Glycerophosphoglycerol + Myristic acid  (cytosol)
   Genes: (RC1_RS15575 and RC1_RS20035) or RC1_RS17115

75. Lysophospholipase L1 (2-acylglycerophosphoglycerol, n-C18:1) (periplasm), EC 3.1.1.5
   H2O + 1-Acyl-sn-glycero-3-phosphoglycerol octadec-11-enoyl ⇌ H+ + Glycerophosphoglycerol + octadecenoate  (cytosol)
   Genes: (RC1_RS15575 and RC1_RS20035) or RC1_RS17115

76. Lysophospholipase L2 (2-acylglycerophosphoglycerol, n-C16:1), EC 3.1.1.5
   H2O + 2-Acyl-sn-glycero-3-phosphoglycerol hexadec-9-enoyl ⇌ H+ + Glycerophosphoglycerol + hexadecenoate  (cytosol)
   Genes: (RC1_RS15575 and RC1_RS20035) or RC1_RS17115

77. Lysophospholipase L2 (2-acylglycerophosphoethanolamine, n-C16:1), EC 3.1.1.5
   H2O + 2-Acyl-sn-glycero-3-phosphoethanolamine hexadec-9-enoyl ⇌ H+ + Glycerophosphoethanolamine + hexadecenoate  (cytosol)
   Genes: (RC1_RS15575 and RC1_RS20035) or RC1_RS17115

78. Lysophospholipase L1 (2-acylglycerophosphoethanolamine, n-C14:1) (periplasm), EC 3.1.1.5
   H2O + 1-Acyl-sn-glycero-3-phosphoethanolamine tetradec-7-enoyl ⇌ H+ + Glycerophosphoethanolamine + tetradecenoate  (cytosol)
   Genes: (RC1_RS15575 and RC1_RS20035) or RC1_RS17115

79. 1-tetradec-7-enoyl-sn-glycerol 3-phosphate O-acyltransferase (n-C14:1), EC 2.3.1.51
   H+ + Tetradecenoyl-ACP + 1-tetradec-7-enoyl-sn-glycerol 3-phosphate → ACP + 1,2-ditetradec-7-enoyl-sn-glycerol 3-phosphate  (cytosol)
   Genes: RC1_RS19590 and RC1_RS12505

80. CDP-diacylglycerol synthetase (n-C14:1), EC 2.7.7.41
   CTP + 1,2-ditetradec-7-enoyl-sn-glycerol 3-phosphate ⇌ PPi + H+ + CDP-1,2-ditetradec-7-enoylglycerol  (cytosol)
   Genes: RC1_RS05745

81. Phosphatidylserine syntase (n-C14:1), EC 2.7.8.8
   L-Serine + CDP-1,2-ditetradec-7-enoylglycerol → CMP + 2 H+ + phosphatidylserine ditetradec-7-enoyl  (cytosol)
   Genes: RC1_RS06835

82. Phosphatidylserine decarboxylase (n-C14:1), EC 4.1.1.65
   2 H+ + phosphatidylserine ditetradec-7-enoyl ⇌ CO2 + phosphatidylethanolamine ditetradec-7-enoyl  (cytosol)
   Genes: RC1_RS06840

83. 1-octadecanoyl-sn-glycerol 3-phosphate O-acyltransferase (n-C18:0), EC 2.3.1.51
   2 H+ + Octadecanoyl-ACP + 1-octadecanoyl-sn-glycerol 3-phosphate → ACP + 1,2-dioctadecanoyl-sn-glycerol 3-phosphate  (cytosol)
   Genes: RC1_RS19590 and RC1_RS12505

84. CDP-diacylglycerol synthetase (n-C18:0), EC 2.7.7.41
   CTP + 1,2-dioctadecanoyl-sn-glycerol 3-phosphate ⇌ PPi + H+ + CDP-1,2-dioctadecanoylglycerol  (cytosol)
   Genes: RC1_RS05745

85. Phosphatidylserine syntase (n-C18:0), EC 2.7.8.8
   L-Serine + CDP-1,2-dioctadecanoylglycerol → CMP + 2 H+ + phosphatidylserine dioctadecanoyl  (cytosol)
   Genes: RC1_RS06835

86. Phosphatidylserine decarboxylase (n-C18:0), EC 4.1.1.65
   2 H+ + phosphatidylserine dioctadecanoyl ⇌ CO2 + phosphatidylethanolamine dioctadecanoyl  (cytosol)
   Genes: RC1_RS06840

87. sn-Glycero-3-phosphocholine glycerophosphohydrolase, EC 3.1.4.2, 3.1.4.46
   H2O + Glycerophosphocholine → H+ + Glycerol-3-phosphate + Choline  (cytosol)
   Genes: RC1_RS13805 and RC1_RS01355 and RC1_RS14060 and RC1_RS13780

88. Lysophospholipase L2 (2-acylglycerophosphoglycerol, n-C14:1), EC 3.1.1.5
   H2O + 2-Acyl-sn-glycero-3-phosphoglycerol tetradec-7-enoyl → H+ + Glycerophosphoglycerol + tetradecenoate  (cytosol)
   Genes: (RC1_RS15575 and RC1_RS20035) or RC1_RS17115

89. Lysophospholipase L2 (2-acylglycerophosphoethanolamine, n-C14:1), EC 3.1.1.5
   H2O + 2-Acyl-sn-glycero-3-phosphoethanolamine tetradec-7-enoyl → H+ + Glycerophosphoethanolamine + tetradecenoate  (cytosol)
   Genes: (RC1_RS15575 and RC1_RS20035) or RC1_RS17115

90. Lysophospholipase L1 (2-acylglycerophosphoethanolamine, n-C18:0) (periplasm), EC 3.1.1.5
   H2O + H+ + L-2-Lysophosphatidylethanolamine → Glycerophosphoethanolamine + ocdca  (cytosol)
   Genes: (RC1_RS15575 and RC1_RS20035) or RC1_RS17115

91. Lysophospholipase L2 (2-acylglycerophosphotidate, n-C14:1), EC 3.1.1.5
   H2O + 2-tetradec-7-enoyl-sn-glycerol 3-phosphate → 2 H+ + Glycerol-3-phosphate + tetradecenoate  (cytosol)
   Genes: (RC1_RS15575 and RC1_RS20035) or RC1_RS17115

Subsystem: Glycerophospholipid metabolism